SRR9222112.asm1 (Gibbons-Lab/2021_microbiome_course_data): Glycine, serine and threonine metabolism
Organism: an organism or community that the file does not name
6 reactions and 6 genes.
The model file names no subsystems; reactions are grouped by the subsystem or pathway that their identifiers have in BiGG, VMH, KEGG or MetaCyc, so a group may be only a fragment of its pathway.

1. CHOLD3
   Choline + NADP+ => Betaine aldehyde + H+ + NADPH  (cytosol)
   Genes: k79_152_72 or k79_61_78

2. Betaine-aldehyde dehydrogenase, EC 1.2.1.8
   Betaine aldehyde + H2O + NAD+ => Glycine betaine + 2 H+ + NADH  (cytosol)
   Genes: k79_32_101

3. SERDA
   L-Serine => 2-aminoprop-2-enoate + H2O + H+  (cytosol)
   Genes: k79_150_26

4. APDH
   2-aminoprop-2-enoate + H2O + H+ => Ammonium + Pyruvate  (cytosol)

5. Serine racemase, EC 5.1.1.10, 5.1.1.18
   L-Serine <=> D-Serine  (cytosol)
   Genes: k79_84_47

6. L-serine ammonia-lyase, EC 4.3.1.15, 4.3.1.17, 4.3.1.19
   L-Serine => H+ + Ammonia + Pyruvate  (cytosol)
   Genes: k79_127_15

Genes: k79_32_101, k79_152_72, k79_61_78, k79_150_26, k79_84_47, k79_127_15